One subsystem of 1343071.3 (emmamglass/ProbioticsAndWomensHealth), a genome-scale metabolic model of Acinetobacter nosocomialis M2: 15 reactions and 4 genes.
The model file names no subsystems; reactions are grouped by the subsystem or pathway that their identifiers have in BiGG, VMH, KEGG or MetaCyc, so a group may be only a fragment of its pathway.
Gene identifiers with a prefix, such as lla:L176238, appear to be sequence matches in KEGG and can belong to other species.

reaction | equation | compartment | EC | gene rule | PMID
5alpha-pregnane-3,20-dione:NADP+ 5-oxidoreductase | 5alpha-Pregnane-3,20-dione + NADP <=> Progesterone + NADPH + H+ | cytosol | 1.3.1.22, 1.3.1.30 | lla:L176238 | -
Pregnenolone:NAD+ 3-oxidoreductase | Pregnenolone + NAD <=> NADH + H+ + Progesterone | cytosol | 1.1.1.145, 5.3.3.1 | hyn:F9K07_07025 | -
Cortol:NAD+ oxidoreductase | Cortol + NAD <=> Urocortisol + NADH + H+ | cytosol | 1.1.1.53 | thu:AC731_008520 | -
Cortolone:NAD+ oxidoreductase | Cortolone + NAD <=> Urocortisone + NADH + H+ | cytosol | 1.1.1.53 | thu:AC731_008520 | -
3Alpha,20Alpha,21-Trihydroxy-5Beta-Pregnane-11-One:Nad+ Oxidoreductase | 3alpha,20alpha,21-Trihydroxy-5beta-pregnane-11-one + NAD <=> 5beta-Pregnane-3alpha,21-diol-11,20-dione + NADH + H+ | cytosol | 1.1.1.53 | thu:AC731_008520 | -
Pregnanediol:NAD+ oxidoreductase | Diol + NAD <=> 3alpha-Hydroxy-5beta-pregnane-20-one + NADH + H+ | cytosol | 1.1.1.53 | thu:AC731_008520 | -
Estrone 3-sulfate sulfohydrolase | Estrone 3-sulfate + H2O => Estrone + Sulfate + H+ | cytosol | 3.1.6.1, 3.1.6.2 | sni:INV104_15470 | -
11-Deoxycortisol delta5-delat4-isomerase | Cortodoxone + NADH + H+ <=> 17alpha,21-Dihydroxypregnenolone + NAD | cytosol | 1.1.1.145, 5.3.3.1 | hyn:F9K07_07025 | -
3Beta-Hydroxyandrost-5-En-17-One:Nad+ 3-Oxidoreductase/Delta5-Delta-4 Isomerase | DHA + NAD <=> Androstenedione + NADH + H+ | cytosol | 1.1.1.145, 5.3.3.1 | hyn:F9K07_07025 | -
Testosterone delta5-delat4-isomerase | Testosterone + NADH + H+ <=> Androstenediol + NAD | cytosol | 1.1.1.145, 5.3.3.1 | hyn:F9K07_07025 | -
16alpha-Hydroxyandrost-4-ene-3,17-dione delta5-delat4-isomerase | 4-Androsten-16alpha-ol-3,17-dione + NADH + H+ <=> 16alpha-Hydroxydehydroepiandrosterone + NAD | cytosol | 1.1.1.145, 5.3.3.1 | hyn:F9K07_07025 | -
Cortisol delta5-delat4-isomerase | Cortisol + NADH + H+ <=> 11beta,17alpha,21-Trihydroxypregnenolone + NAD | cytosol | 1.1.1.145, 5.3.3.1 | hyn:F9K07_07025 | -
21-Hydroxypregnenolone:NAD+ 3-oxidoreductase | 21-Hydroxypregnenolone + NAD <=> DOC + NADH + H+ | cytosol | 1.1.1.145, 5.3.3.1 | hyn:F9K07_07025 | -
5alpha-Dihydrodeoxycorticosterone:NADP+ 5-oxidoreductase | DOC + NADPH + H+ <=> Allopregnane-21-ol-3,20-dione + NADP | cytosol | 1.3.1.30 | lla:L176238 | -
17alpha-Hydroxypregnenolone:NAD+ 3-oxidoreductase | 17alpha-Hydroxypregnenolone + NAD <=> 17alpha-Hydroxyprogesterone + NADH + H+ | cytosol | 1.1.1.145, 5.3.3.1 | hyn:F9K07_07025 | -

Subsystem: Steroid hormone biosynthesis